Nitrogen metabolism - Salmonella enterica subsp. enterica serovar Typhimurium T000240
KEGG pathway sem00910
Organism: Salmonella enterica subsp. enterica serovar Typhimurium T000240 (Prokaryotes > Bacteria > Enterobacteria > Salmonella)
Genes are placed on KEGG's reference pathway by orthology. The organism may not use every step.
Class: Metabolism > Energy metabolism

[Dissimilatory nitrate reduction, nitrate => ammonia (module M00530, complete in this genome)]
(1) Nitrate => Nitrite. Nitrite + Acceptor + H2O <=> Nitrate + Reduced acceptor (R00798, EC 1.7.99.-). Catalysed by nitrate reductase / nitrite oxidoreductase, alpha subunit: STMDT12_C15960, STMDT12_C17840; nitrate reductase / nitrite oxidoreductase, beta subunit: STMDT12_C15970, STMDT12_C17830; nitrate reductase gamma subunit: STMDT12_C15990, STMDT12_C17810; nitrate reductase (cytochrome): STMDT12_C22810; nitrate reductase (cytochrome), electron transfer subunit: napB (STMDT12_C22780). Alternatively: Nitrate + Hydroquinone <=> Nitrite + Quinone + H2O (R09497, EC 1.7.5.1). Catalysed by nitrate reductase / nitrite oxidoreductase, alpha subunit: STMDT12_C15960, STMDT12_C17840; nitrate reductase / nitrite oxidoreductase, beta subunit: STMDT12_C15970, STMDT12_C17830; nitrate reductase gamma subunit: STMDT12_C15990, STMDT12_C17810. Alternatively: 2 Ferrocytochrome + Nitrate <=> 2 Ferricytochrome + Nitrite + H2O (R03071, EC 1.9.6.1). Catalysed by nitrate reductase (cytochrome): STMDT12_C22810.
(2) Nitrite => Ammonia. Ammonia + 3 NAD+ + 2 H2O <=> Nitrite + 3 NADH + 3 H+ (R00787, EC 1.7.1.15). Catalysed by nitrite reductase (NADH) large subunit: STMDT12_C35290; nitrite reductase (NADH) small subunit: nirD (STMDT12_C35300). Alternatively: Ammonia + 2 H2O + 6 Ferricytochrome c <=> Nitrite + 6 Ferrocytochrome c + 6 H+ (R05712, EC 1.7.2.2). Catalysed by nitrite reductase (cytochrome c-552): nrfA (STMDT12_C44120).

[Further reactions]
  Carbamoyl phosphate => Carbamate. ATP + Carbamate <=> ADP + Carbamoyl phosphate (R01395, EC 2.7.2.2). Catalysed by carbamate kinase: STMDT12_C05960, STMDT12_C45940.
  Ammonia => L-Glutamine. ATP + L-Glutamate + Ammonia <=> ADP + Orthophosphate + L-Glutamine (R00253, EC 6.3.1.2). Catalysed by glutamine synthetase: glnA (STMDT12_C41510).
  L-Glutamate <=> Ammonia. L-Glutamate + NAD+ + H2O <=> 2-Oxoglutarate + Ammonia + NADH + H+ (R00243, EC 1.4.1.3). Catalysed by glutamate dehydrogenase (NAD(P)+): STMDT12_C18160.
  L-Glutamate <=> Ammonia. L-Glutamate + NADP+ + H2O <=> 2-Oxoglutarate + Ammonia + NADPH + H+ (R00248, EC 1.4.1.13, 1.4.1.3, 1.4.1.4). Catalysed by glutamate dehydrogenase (NAD(P)+): STMDT12_C18160; glutamate dehydrogenase (NADP+): STMDT12_C13160; glutamate synthase (NADPH) large chain: gltB (STMDT12_C33880); glutamate synthase (NADPH) small chain: gltD (STMDT12_C33890).
  L-Glutamine => L-Glutamate. 2 L-Glutamate + NADP+ <=> L-Glutamine + 2-Oxoglutarate + NADPH + H+ (R00114, EC 1.4.1.13). Catalysed by glutamate synthase (NADPH) large chain: gltB; glutamate synthase (NADPH) small chain: gltD.
  CO2 => HCO3-. HCO3- + H+ <=> CO2 + H2O (R10092, EC 4.2.1.1). Catalysed by carbonic anhydrase: STMDT12_C01720, STMDT12_L00710.
  Hydroxylamine => Ammonia. Ammonia + NAD+ + H2O <=> Hydroxylamine + NADH + H+ (R00143, EC 1.7.99.1). Catalysed by hydroxylamine reductase: STMDT12_C09580.

[Other genes on the map]
  STMDT12_C15950: nitrite extrusion protein 2 [K02575]
  STMDT12_C17850: nitrite extrusion protein 1 [K02575]

[Modules complete in this genome]
  Dissimilatory nitrate reduction, nitrate => ammonia (M00530)
